KBase model GCF_000697965.2: Pantothenate and CoA biosynthesis
Organism: Ensifer adhaerens
11 reactions and 9 genes.
The model file names no subsystems; reactions are grouped by the subsystem or pathway that their identifiers have in BiGG, VMH, KEGG or MetaCyc, so a group may be only a fragment of its pathway.

- CoA + apo-ACP <=> Adenosine 3-5-bisphosphate + ACP in the cytosol. CoA:apo-[acyl-carrier-protein] pantetheinephosphotransferase (EC 2.7.8.-, 2.7.8.7), encoded by acpS.
- ATP + PAN <=> ADP + H+ + 4-phosphopantothenate in the cytosol. ATP:pantothenate 4'-phosphotransferase (EC 2.7.1.33), encoded by coaA.
- CTP + L-Cysteine + 4-phosphopantothenate => PPi + CMP + 2 H+ + (R)-4'-Phosphopantothenoyl-L-cysteine in the cytosol. (R)-4'-Phosphopantothenate:L-cysteine ligase (EC 6.3.2.5), encoded by coaBC.
- H+ + (R)-4'-Phosphopantothenoyl-L-cysteine => CO2 + Phosphopantetheine in the cytosol. N-[(R)-4'-Phosphopantothenoyl]-L-cysteine carboxy-lyase (EC 4.1.1.36), encoded by coaBC.
- ATP + Phosphopantetheine <=> PPi + Dephospho-CoA in the cytosol. ATP:pantetheine-4'-phosphate adenylyltransferase (EC 2.7.7.3), encoded by coaD.
- ATP + Dephospho-CoA => ADP + CoA + H+ in the cytosol. ATP:dephospho-CoA 3'-phosphotransferase (EC 2.7.1.24), encoded by coaE.
- ATP + L-Cysteine + 4-phosphopantothenate => PPi + AMP + 2 H+ + (R)-4'-Phosphopantothenoyl-L-cysteine in the cytosol. (R)-4'-Phosphopantothenate:L-cysteine ligase (EC 6.3.2.5, 6.3.2.51), encoded by coaBC.
- NADP + Pantoate <=> NADPH + H+ + 2-Dehydropantoate in the cytosol. (R)-Pantoate:NADP+ 2-oxidoreductase (EC 1.1.1.169), encoded by ilvC.
- H2O + 3-Methyl-2-oxobutanoate + 5-10-Methylenetetrahydrofolate <=> Tetrahydrofolate + 2-Dehydropantoate in the cytosol. 5,10-Methylenetetrahydrofolate:3-methyl-2-oxobutanoate hydroxymethyltransferase (EC 2.1.2.11), encoded by panB and FA04_RS24380.
- NADPH + H+ + ALCTT <=> NADP + 2,3-Dihydroxy-isovalerate in the cytosol. 2,3-Dihydroxy-3-methylbutanoate:NADP+ oxidoreductase (isomerizing) (EC 1.1.1.86), encoded by ilvC.
- 2,3-Dihydroxy-isovalerate => H2O + 3-Methyl-2-oxobutanoate in the cytosol. 2,3-Dihydroxy-3-methylbutanoate hydro-lyase (EC 4.2.1.9), encoded by ilvD.

Genes: coaBC, ilvD, coaE, coaD, acpS, coaA, ilvC, panB, FA04_RS24380